Fatty acid biosynthesis in Cryptobacterium curtum (strain ATCC 700683 / DSM 15641 / 12-3)
Subsystem of Path2Models BMID000000140575, a genome-scale metabolic model of Cryptobacterium curtum (strain ATCC 700683 / DSM 15641 / 12-3). It holds 43 reactions and 12 genes.
The model assigns no subsystems; reactions are grouped by the KEGG pathway of their KEGG reaction, so a group may be only a fragment of its pathway. Arrows are two-way because the pipeline did not curate directions.

1. Hexadecanoyl-[acyl-carrier protein]:malonyl-CoA C-acyltransferase(decarboxylating, oxoacyl- and enoyl-reducing) (MNXR1835_i), EC 1.3.1.9, 2.3.1.86
   H(+) + NADH(2-) + trans-Hexadec-2-enoyl-[acp] ⇌ NAD(+) + palmitoyl-[acyl-carrier protein]  (intracellular)
   Genes: Ccur_11150

2. R07762 (MNXR36453_i), EC 2.3.1.179, 2.3.1.199, 2.3.1.41
   CO(2) + 3-Oxostearoyl-[acp] + holo-[acyl-carrier protein] ⇌ carboxyacetyl-[acyl-carrier protein] + palmitoyl-[acyl-carrier protein]  (intracellular)
   Genes: Ccur_11120

3. Hexadecanoyl-[acyl-carrier protein:malonyl-CoA C-acyltransferase(decarboxylating, oxoacyl- and enoyl-reducing and thioester-hydrolysing) (MNXR1836_i), EC 1.3.1.10, 2.3.1.85
   H(+) + trans-Hexadec-2-enoyl-[acp] + NADPH ⇌ NADP(+) + palmitoyl-[acyl-carrier protein]  (intracellular)
   Genes: Ccur_11150

4. R07763 (MNXR192_i), EC 1.1.1.100
   H(+) + 3-Oxostearoyl-[acp] + NADPH ⇌ 3-Hydroxyoctadecanoyl-[acp] + NADP(+)  (intracellular)
   Genes: Ccur_11130

5. R07764 (MNXR148_i), EC 4.2.1.134
   H2O + (2E)-Octadecenoyl-[acp] ⇌ 3-Hydroxyoctadecanoyl-[acp]  (intracellular)
   Genes: Ccur_11110

6. (3R)-3-Hydroxypalmitoyl-[acyl-carrier-protein]:NADP+ oxidoreductase (MNXR190_i), EC 1.1.1.100, 2.3.1.85, 2.3.1.86
   H(+) + 3-oxopalmitoyl-[acyl-carrier protein] + NADPH ⇌ (3R)-3-Hydroxypalmitoyl-[acyl-carrier protein] + NADP(+)  (intracellular)
   Genes: Ccur_11130

7. (3R)-3-Hydroxypalmitoyl-[acyl-carrier-protein] hydro-lyase (MNXR146_i), EC 2.3.1.85, 2.3.1.86, 4.2.1.59, 4.2.1.61
   H2O + trans-Hexadec-2-enoyl-[acp] ⇌ (3R)-3-Hydroxypalmitoyl-[acyl-carrier protein]  (intracellular)
   Genes: Ccur_11110

8. (3R)-3-Hydroxytetradecanoyl-[acyl-carrier-protein]:NADP+ oxidoreductase (MNXR188_i), EC 1.1.1.100, 2.3.1.85, 2.3.1.86
   H(+) + 3-Oxotetradecanoyl-[acp] + NADPH ⇌ (3R)-3-Hydroxytetradecanoyl-[acyl-carrier protein] + NADP(+)  (intracellular)
   Genes: Ccur_11130

9. (3R)-3-Hydroxypalmitoyl-[acyl-carrier-protein] hydro-lyase (MNXR144_i), EC 2.3.1.85, 2.3.1.86, 4.2.1.59, 4.2.1.61
   H2O + trans-Tetradec-2-enoyl-[acp] ⇌ (3R)-3-Hydroxytetradecanoyl-[acyl-carrier protein]  (intracellular)
   Genes: Ccur_11110

10. (3R)-3-Hydroxydodecanoyl-[acyl-carrier-protein]:NADP+ oxidoreductase (MNXR186_i), EC 1.1.1.100, 2.3.1.85, 2.3.1.86
   H(+) + 3-Oxododecanoyl-[acp] + NADPH ⇌ (R)-3-Hydroxydodecanoyl-[acp] + NADP(+)  (intracellular)
   Genes: Ccur_11130

11. (3R)-3-Hydroxybutanoyl-[acyl-carrier-protein] hydro-lyase (MNXR142_i), EC 2.3.1.85, 2.3.1.86, 4.2.1.58, 4.2.1.59, 4.2.1.60, 4.2.1.61
   H2O + trans-Dodec-2-enoyl-[acp] ⇌ (R)-3-Hydroxydodecanoyl-[acp]  (intracellular)
   Genes: Ccur_11110

12. (3R)-3-Hydroxydecanoyl-[acyl-carrier-protein]:NADP+ oxidoreductase (MNXR185_i), EC 1.1.1.100, 2.3.1.85, 2.3.1.86
   H(+) + 3-Oxodecanoyl-[acp] + NADPH ⇌ (3R)-3-Hydroxydecanoyl-[acyl-carrier protein] + NADP(+)  (intracellular)
   Genes: Ccur_11130

13. (3R)-3-Hydroxybutanoyl-[acyl-carrier-protein] hydro-lyase (MNXR141_i), EC 2.3.1.85, 2.3.1.86, 4.2.1.58, 4.2.1.59, 4.2.1.60, 4.2.1.61
   H2O + trans-Dec-2-enoyl-[acp] ⇌ (3R)-3-Hydroxydecanoyl-[acyl-carrier protein]  (intracellular)
   Genes: Ccur_11110

14. (3R)-3-Hydroxyoctanoyl-[acyl-carrier-protein]:NADP+ oxidoreductase (MNXR196_i), EC 1.1.1.100, 2.3.1.85, 2.3.1.86
   H(+) + 3-Oxooctanoyl-[acp] + NADPH ⇌ (3R)-3-Hydroxyoctanoyl-[acyl-carrier protein] + NADP(+)  (intracellular)
   Genes: Ccur_11130

15. (3R)-3-Hydroxybutanoyl-[acyl-carrier-protein] hydro-lyase (MNXR152_i), EC 2.3.1.85, 2.3.1.86, 4.2.1.58, 4.2.1.59, 4.2.1.61
   H2O + trans-Oct-2-enoyl-[acp] ⇌ (3R)-3-Hydroxyoctanoyl-[acyl-carrier protein]  (intracellular)
   Genes: Ccur_11110

16. (3R)-3-Hydroxyhexanoyl-[acyl-carrier-protein]:NADP+ oxidoreductase (MNXR195_i), EC 1.1.1.100, 2.3.1.85, 2.3.1.86
   H(+) + 3-Oxohexanoyl-[acp] + NADPH ⇌ (R)-3-Hydroxyhexanoyl-[acp] + NADP(+)  (intracellular)
   Genes: Ccur_11130

17. (3R)-3-Hydroxybutanoyl-[acyl-carrier-protein] hydro-lyase (MNXR151_i), EC 2.3.1.85, 2.3.1.86, 4.2.1.58, 4.2.1.59
   H2O + trans-Hex-2-enoyl-[acp] ⇌ (R)-3-Hydroxyhexanoyl-[acp]  (intracellular)
   Genes: Ccur_11110

18. (3R)-3-Hydroxybutanoyl-[acyl-carrier protein]:NADP+ oxidoreductase (MNXR15709_i), EC 1.1.1.100, 2.3.1.85, 2.3.1.86
   H(+) + acetoacetyl-[acyl-carrier protein] + NADPH ⇌ NADP(+) + (3R)-3-Hydroxybutanoyl-[acyl-carrier protein]  (intracellular)
   Genes: Ccur_11130

19. (3R)-3-Hydroxybutanoyl-[acyl-carrier-protein] hydro-lyase (MNXR7646_i), EC 4.2.1.58, 4.2.1.59
   H2O + But-2-enoyl-[acyl-carrier protein] ⇌ (3R)-3-Hydroxybutanoyl-[acyl-carrier protein]  (intracellular)
   Genes: Ccur_11110

20. Tetradecanoyl-[acyl-carrier protein]:malonyl-CoA C-acyltransferase(decarboxylating, oxoacyl- and enoyl-reducing and thioester-hydrolysing) (MNXR1832_i), EC 1.3.1.10, 2.3.1.85
   H(+) + trans-Tetradec-2-enoyl-[acp] + NADPH ⇌ NADP(+) + myristoyl-[acyl-carrier protein]  (intracellular)
   Genes: Ccur_11150

21. Tetradecanoyl-[acyl-carrier protein]:malonyl-CoA C-acyltransferase(decarboxylating, oxoacyl- and enoyl-reducing) (MNXR1831_i), EC 1.3.1.9, 2.3.1.86
   H(+) + NADH(2-) + trans-Tetradec-2-enoyl-[acp] ⇌ myristoyl-[acyl-carrier protein] + NAD(+)  (intracellular)
   Genes: Ccur_11150

22. Tetradecanoyl-[acyl-carrier protein]:malonyl-[acyl-carrier-protein] C-acyltransferase (decarboxylating) (MNXR36129_i), EC 2.3.1.179, 2.3.1.180, 2.3.1.41, 2.3.1.85, 2.3.1.86
   CO(2) + 3-oxopalmitoyl-[acyl-carrier protein] + holo-[acyl-carrier protein] ⇌ carboxyacetyl-[acyl-carrier protein] + myristoyl-[acyl-carrier protein]  (intracellular)
   Genes: Ccur_11120

23. Acyl-[acyl-carrier-protein]:malonyl-[acyl-carrier-protein] C-acyltransferase (decarboxylating) (MNXR36022_i), EC 2.3.1.179, 2.3.1.180, 2.3.1.41, 2.3.1.85, 2.3.1.86
   acetyl-[acyl-carrier protein] + carboxyacetyl-[acyl-carrier protein] ⇌ acetoacetyl-[acyl-carrier protein] + CO(2) + holo-[acyl-carrier protein]  (intracellular)
   Genes: Ccur_11180 or Ccur_11120

24. acetyl-CoA:[acyl-carrier-protein] S-acetyltransferase (MNXR35617_i), EC 2.3.1.179, 2.3.1.180, 2.3.1.38, 2.3.1.41, 2.3.1.85, 2.3.1.86
   CoA + acetyl-[acyl-carrier protein] ⇌ acetyl-CoA(4-) + holo-[acyl-carrier protein]  (intracellular)
   Genes: Ccur_11180

25. dodecanoyl-[acyl-carrier-protein]:malonyl-[acyl-carrier-protein] C-acyltransferase (decarboxylating) (MNXR54913_i), EC 2.3.1.179, 2.3.1.180, 2.3.1.41, 2.3.1.85, 2.3.1.86
   CO(2) + 3-Oxotetradecanoyl-[acp] + holo-[acyl-carrier protein] ⇌ carboxyacetyl-[acyl-carrier protein] + a dodecanoyl-[acp]  (intracellular)
   Genes: Ccur_11120

26. Dodecanoyl-[acyl-carrier protein]:malonyl-CoA C-acyltransferase(decarboxylating, oxoacyl- and enoyl-reducing) (MNXR55308_i), EC 1.3.1.9, 2.3.1.86
   H(+) + NADH(2-) + trans-Dodec-2-enoyl-[acp] ⇌ a dodecanoyl-[acp] + NAD(+)  (intracellular)
   Genes: Ccur_11150

27. Dodecanoyl-[acyl-carrier protein]: malonyl-CoA C-acyltransferase(decarboxylating, oxoacyl- and enoyl-reducing and thioester-hydrolysing) (MNXR55309_i), EC 1.3.1.10, 2.3.1.85
   H(+) + trans-Dodec-2-enoyl-[acp] + NADPH ⇌ NADP(+) + a dodecanoyl-[acp]  (intracellular)
   Genes: Ccur_11150

28. Decanoyl-[acyl-carrier protein]:malonyl-CoA C-acyltransferase(decarboxylating, oxoacyl- and enoyl-reducing and thioester-hydrolysing) (MNXR1826_i), EC 1.3.1.10, 2.3.1.85
   H(+) + trans-Dec-2-enoyl-[acp] + NADPH ⇌ decanoyl-[acyl-carrier protein] + NADP(+)  (intracellular)
   Genes: Ccur_11150

29. Decanoyl-[acyl-carrier protein]:malonyl-CoA C-acyltransferase(decarboxylating, oxoacyl- and enoyl-reducing) (MNXR1825_i), EC 1.3.1.9, 2.3.1.86
   H(+) + NADH(2-) + trans-Dec-2-enoyl-[acp] ⇌ decanoyl-[acyl-carrier protein] + NAD(+)  (intracellular)
   Genes: Ccur_11150

30. Decanoyl-[acyl-carrier protein]:malonyl-[acyl-carrier-protein] C-acyltransferase (decarboxylating) (MNXR36128_i), EC 2.3.1.179, 2.3.1.180, 2.3.1.41, 2.3.1.85, 2.3.1.86
   CO(2) + 3-Oxododecanoyl-[acp] + holo-[acyl-carrier protein] ⇌ decanoyl-[acyl-carrier protein] + carboxyacetyl-[acyl-carrier protein]  (intracellular)
   Genes: Ccur_11120

31. Octanoyl-[acyl-carrier protein]:malonyl-[acyl-carrier-protein] C-acyltransferase (decarboxylating) (MNXR36127_i), EC 2.3.1.179, 2.3.1.180, 2.3.1.41, 2.3.1.85, 2.3.1.86
   CO(2) + 3-Oxodecanoyl-[acp] + holo-[acyl-carrier protein] ⇌ carboxyacetyl-[acyl-carrier protein] + octanoyl-[acyl-carrier protein]  (intracellular)
   Genes: Ccur_11120

32. hexanoyl-[acyl-carrier protein]:malonyl-[acyl-carrier-protein] C-acyltransferase (decarboxylating) (MNXR36126_i), EC 2.3.1.179, 2.3.1.180, 2.3.1.41, 2.3.1.85, 2.3.1.86
   CO(2) + 3-Oxooctanoyl-[acp] + holo-[acyl-carrier protein] ⇌ carboxyacetyl-[acyl-carrier protein] + Hexanoyl-[acp]  (intracellular)
   Genes: Ccur_11120

33. Hexanoyl-[acyl-carrier protein]:malonyl-CoA C-acyltransferase(decarboxylating, oxoacyl- and enoyl-reducing) (MNXR1845_i), EC 1.3.1.9, 2.3.1.86
   H(+) + NADH(2-) + trans-Hex-2-enoyl-[acp] ⇌ Hexanoyl-[acp] + NAD(+)  (intracellular)
   Genes: Ccur_11150

34. Hexanoyl-[acyl-carrier protein]:oxoacyl- and enoyl-reducing and thioester-hydrolysing) (MNXR1846_i), EC 1.3.1.10, 2.3.1.85
   H(+) + trans-Hex-2-enoyl-[acp] + NADPH ⇌ Hexanoyl-[acp] + NADP(+)  (intracellular)
   Genes: Ccur_11150

35. Octanoyl-[acyl-carrier protein]:malonyl-CoA C-acyltransferase(decarboxylating, oxoacyl- and enoyl-reducing and thioester-hydrolysing) (MNXR1848_i), EC 1.3.1.10, 2.3.1.85
   H(+) + trans-Oct-2-enoyl-[acp] + NADPH ⇌ NADP(+) + octanoyl-[acyl-carrier protein]  (intracellular)
   Genes: Ccur_11150

36. Butyryl-[acyl-carrier protein]:malonyl-CoA C-acyltransferase(decarboxylating, oxoacyl- and enoyl-reducing and thioester-hydrolysing) (MNXR1844_i), EC 1.3.1.10
   H(+) + But-2-enoyl-[acyl-carrier protein] + NADPH ⇌ Butyryl-[acp] + NADP(+)  (intracellular)
   Genes: Ccur_11150

37. Butyryl-[acyl-carrier protein]:malonyl-CoA C-acyltransferase(decarboxylating, oxoacyl- and enoyl-reducing) (MNXR1843_i), EC 1.3.1.9, 2.3.1.86
   H(+) + NADH(2-) + But-2-enoyl-[acyl-carrier protein] ⇌ Butyryl-[acp] + NAD(+)  (intracellular)
   Genes: Ccur_11150

38. butyryl-[acyl-carrier protein]:malonyl-[acyl-carrier-protein] C-acyltransferase (decarboxylating) (MNXR36125_i), EC 2.3.1.179, 2.3.1.180, 2.3.1.41, 2.3.1.85, 2.3.1.86
   CO(2) + 3-Oxohexanoyl-[acp] + holo-[acyl-carrier protein] ⇌ carboxyacetyl-[acyl-carrier protein] + Butyryl-[acp]  (intracellular)
   Genes: Ccur_11120

39. Malonyl-CoA:[acyl-carrier-protein] S-malonyltransferase (MNXR35619_i), EC 2.3.1.0, 2.3.1.39, 2.3.1.85, 2.3.1.86
   CoA + carboxyacetyl-[acyl-carrier protein] ⇌ malonyl-CoA(5-) + holo-[acyl-carrier protein]  (intracellular)
   Genes: Ccur_11140

40. Acetyl-CoA:carbon-dioxide ligase (ADP-forming) (MNXR358_i), EC 6.4.1.2
   H(+) + malonyl-CoA(5-) + ADP + phosphate ⇌ acetyl-CoA(4-) + ATP + bicarbonate  (intracellular)
   Genes: Ccur_01970 or Ccur_01980 or Ccur_05230 or Ccur_11100

41. Octanoyl-[acyl-carrier protein]:malonyl-CoA C-acyltransferase(decarboxylating, oxoacyl- and enoyl-reducing) (MNXR1847_i), EC 1.3.1.9, 2.3.1.86
   H(+) + NADH(2-) + trans-Oct-2-enoyl-[acp] ⇌ NAD(+) + octanoyl-[acyl-carrier protein]  (intracellular)
   Genes: Ccur_11150

42. R07765 (MNXR1839_i), EC 1.3.1.93
   H(+) + NADH(2-) + (2E)-Octadecenoyl-[acp] ⇌ Octadecanoyl-[acyl-carrier protein] + NAD(+)  (intracellular)
   Genes: Ccur_11150

43. Palmitate:CoA ligase (AMP-forming) (MNXR2003_i), EC 6.2.1.12, 6.2.1.3
   diphosphate(3-) + AMP + palmitoyl-CoA ⇌ palmitate + CoA + ATP  (intracellular)
   Genes: MetaCyc_GH4Z_796_MONOMER or MetaCyc_GH4Z_908_MONOMER

Genes: Ccur_11150, Ccur_11110, Ccur_11120, Ccur_11130, Ccur_11180, Ccur_11140, Ccur_01970, Ccur_01980, Ccur_05230, Ccur_11100, MetaCyc_GH4Z_796_MONOMER, MetaCyc_GH4Z_908_MONOMER